Valine, leucine and isoleucine degradation in Yarrowia lipolytica
Subsystem of v4.1.2 (Halion1/dFBA-Y.lipo), a genome-scale metabolic model of Yarrowia lipolytica. It holds 55 reactions and 26 genes.

1. 2-oxo-4-methyl-3-carboxypentanoate decarboxylation, EC 2.6.1.42
   (2S)-2-isopropyl-3-oxosuccinate + H+ -> 4-methyl-2-oxopentanoate + carbon dioxide  (cytoplasm)
   Genes: YALI0F19910g
   KEGG R01652
   Note: Reaction included due to orthology and bidirectional BLAST with S. cerevisiae gene, added by getModelFromHomology

2. leucine transaminase, EC 2.6.1.42
   2-oxoglutarate + L-leucine <-> 4-methyl-2-oxopentanoate + L-glutamate  (cytoplasm)
   Genes: YALI0F19910g
   Evidence: PMID 9748245
   KEGG R01090
   Note: Reaction included due to orthology and bidirectional BLAST with S. cerevisiae gene, added by getModelFromHomology

3. isoleucine transaminase, EC 2.6.1.42
   2-oxoglutarate + L-isoleucine <-> (S)-3-methyl-2-oxopentanoate + L-glutamate  (cytoplasm)
   Genes: YALI0F19910g
   Evidence: PMID 8798704
   KEGG R02199
   Note: Reaction included due to orthology and bidirectional BLAST with S. cerevisiae gene, added by getModelFromHomology

4. valine transaminase, EC 2.6.1.42
   2-oxoglutarate + L-valine <-> 3-methyl-2-oxobutanoate + L-glutamate  (cytoplasm)
   Genes: YALI0F19910g
   Evidence: PMID 9748245
   KEGG R01214
   Note: Reaction included due to orthology and bidirectional BLAST with S. cerevisiae gene, added by getModelFromHomology

5. 2-oxo-4-methyl-3-carboxypentanoate decarboxylation, EC 2.6.1.42
   (2S)-2-isopropyl-3-oxosuccinate + H+ -> 4-methyl-2-oxopentanoate + carbon dioxide  (mitochondrion)
   Genes: YALI0D01265g
   KEGG R01652
   Note: Reaction included due to orthology and bidirectional BLAST with S. cerevisiae gene, added by getModelFromHomology

6. leucine transaminase, EC 2.6.1.42
   2-oxoglutarate + L-leucine <-> 4-methyl-2-oxopentanoate + L-glutamate  (mitochondrion)
   Genes: YALI0D01265g
   Evidence: PMID 8798704
   KEGG R01090
   Note: Reaction included due to orthology and bidirectional BLAST with S. cerevisiae gene, added by getModelFromHomology

7. 4-methyl-2-oxopentanoate dehydrogenase, EC 1.2.1.-
   4-methyl-2-oxopentanoate + coenzyme A + NAD -> carbon dioxide + NADH + 3-methylbutanoyl-CoA  (mitochondrion)
   Genes: YALI0D08690g and YALI0F05038g and YALI0D20768g and YALI0D23815g
   Note: Manual curation from iYali4

8. 3-methylbutanoyl-CoA dehydrogenase;, EC 1.3.8.4
   FAD + 3-methylbutanoyl-CoA -> FADH2 + 3-methylcrotonyl-CoA  (mitochondrion)
   Genes: YALI0D12573g
   Note: Manual curation from iYali4

9. 3-methylcrotonyl-CoA carboxylase, EC 6.4.1.4
   ATP + bicarbonate + 3-methylcrotonyl-CoA -> ADP + phosphate + 3-methylglutaconyl-CoA  (mitochondrion)
   Genes: YALI0B14619g
   Note: Manual curation from iYali4 Closed in the default model.

10. 3-methylglutaconyl-CoA dehydratase, EC 4.2.1.18
   H2O + 3-methylglutaconyl-CoA -> 3-hydroxy-3-methylglutaryl-CoA  (mitochondrion)
   Note: Manual curation from iYali4

11. isoleucine transaminase, EC 2.6.1.42
   2-oxoglutarate + L-isoleucine <-> (S)-3-methyl-2-oxopentanoate + L-glutamate  (mitochondrion)
   Genes: YALI0D01265g
   Evidence: PMID 8798704
   KEGG R02199
   Note: Reaction included due to orthology and bidirectional BLAST with S. cerevisiae gene, added by getModelFromHomology

12. (S)3-methyl-2-oxopentanoate dehydrogenase, EC 1.2.1.-
   (S)-3-methyl-2-oxopentanoate + coenzyme A + NAD -> carbon dioxide + NADH + (S)-2-methylbutanoyl-CoA  (mitochondrion)
   Genes: YALI0D08690g and YALI0F05038g and YALI0D20768g and YALI0D23815g
   Note: Manual curation from iYali4

13. valine transaminase, mitochondiral, EC 2.6.1.42
   2-oxoglutarate + L-valine <-> 3-methyl-2-oxobutanoate + L-glutamate  (mitochondrion)
   Genes: YALI0D01265g
   Evidence: PMID 9748245
   KEGG R01214
   Note: Reaction included due to orthology and bidirectional BLAST with S. cerevisiae gene, added by getModelFromHomology

14. 3-methyl-2-oxopentanoate dehydrogenase, EC 1.2.1.-
   3-methyl-2-oxobutanoate + coenzyme A + NAD -> carbon dioxide + NADH + 2-methylpropanoyl-CoA  (mitochondrion)
   Genes: YALI0D08690g and YALI0F05038g and YALI0D20768g and YALI0D23815g
   Note: Manual curation from iYali4

15. 4-aminobutyrate transaminase, EC 2.6.1.19
   2-oxoglutarate + gamma-aminobutyrate -> L-glutamate + succinic semialdehyde  (cytoplasm)
   Genes: YALI0E18238g
   Evidence: PMID 10590462
   KEGG R01648
   Note: Reaction included due to bidirectional BLAST with S. cerevisiae gene, added by getModelFromHomology

16. acetyl-CoA C-acyltransferase (palmitoyl-CoA), EC 2.3.1.16
   3-oxooctadecanoyl-CoA + coenzyme A -> acetyl-CoA + palmitoyl-CoA  (peroxisome)
   Genes: YALI0E18568g
   Note: Reaction included due to orthology and bidirectional BLAST with S. cerevisiae gene, added by getModelFromHomology

17. acetyl-CoA C-acyltransferase (tetracosanoyl-CoA), EC 2.3.1.16
   3-oxohexacosanoyl-CoA + coenzyme A -> acetyl-CoA + tetracosanoyl-CoA  (peroxisome)
   Genes: YALI0E18568g
   Note: Reaction included due to orthology and bidirectional BLAST with S. cerevisiae gene, added by getModelFromHomology

18. acetyl-CoA C-acyltransferase (myristoyl-CoA), EC 2.3.1.16
   3-oxopalmitoyl-CoA + coenzyme A -> acetyl-CoA + myristoyl-CoA  (peroxisome)
   Genes: YALI0E18568g
   KEGG R03991
   Note: Reaction included due to orthology and bidirectional BLAST with S. cerevisiae gene, added by getModelFromHomology

19. acetyl-CoA C-acetyltransferase, EC 2.3.1.9
   2 acetyl-CoA -> acetoacetyl-CoA + coenzyme A  (cytoplasm)
   Genes: YALI0B08536g or YALI0E11099g

20. hydroxymethylglutaryl CoA synthase, EC 2.3.3.10
   acetoacetyl-CoA + acetyl-CoA + H2O -> 3-hydroxy-3-methylglutaryl-CoA + coenzyme A + H+  (cytoplasm)
   Genes: YALI0F30481g
   KEGG R01978
   Note: Reaction included due to orthology and bidirectional BLAST with S. cerevisiae gene, added by getModelFromHomology

21. acetyl-CoA C-acyltransferase (lauroyl-CoA), EC 2.3.1.16
   3-oxotetradecanoyl-CoA + coenzyme A -> acetyl-CoA + lauroyl-CoA  (peroxisome)
   Genes: YALI0E18568g
   KEGG R03858
   Note: Reaction included due to orthology and bidirectional BLAST with S. cerevisiae gene, added by getModelFromHomology

22. acetyl-CoA C-acyltransferase (octanoyl-CoA), EC 2.3.1.16
   3-oxodecanoyl-CoA + coenzyme A -> acetyl-CoA + octanoyl-CoA  (peroxisome)
   Genes: YALI0E18568g
   KEGG R03778
   Note: Reaction included due to orthology and bidirectional BLAST with S. cerevisiae gene, added by getModelFromHomology

23. acetyl-CoA C-acyltransferase (decanoyl-CoA), EC 2.3.1.16
   3-oxolauroyl-CoA + coenzyme A -> acetyl-CoA + decanoyl-CoA  (peroxisome)
   Genes: YALI0E18568g
   KEGG R04742
   Note: Reaction included due to orthology and bidirectional BLAST with S. cerevisiae gene, added by getModelFromHomology

24. aldehyde dehydrogenase (acetaldehyde, NADP), EC 1.2.1.4
   acetaldehyde + H2O + NADP(+) -> acetate + 2 H+ + NADPH  (cytoplasm)
   Genes: YALI0C03025g or YALI0D07942g or YALI0E00264g or YALI0F04444g
   Evidence: PMID 15256563
   KEGG R00711
   Note: Reaction included due to orthology with S. cerevisiae gene, added by getModelFromHomology

25. aldehyde dehydrogenase (acetylaldehyde, NAD), EC 1.2.1.5
   acetaldehyde + H2O + NAD -> acetate + 2 H+ + NADH  (mitochondrion)
   Genes: YALI0C03025g or YALI0D07942g or YALI0E00264g or YALI0F04444g
   Evidence: PMID 15256563
   KEGG R00710
   Note: Reaction included due to orthology with S. cerevisiae gene, added by getModelFromHomology

26. aldehyde dehydrogenase (acetylaldehyde, NADP), EC 1.2.1.5
   acetaldehyde + H2O + NADP(+) -> acetate + 2 H+ + NADPH  (mitochondrion)
   Genes: YALI0C03025g or YALI0D07942g or YALI0E00264g or YALI0F04444g
   Evidence: PMID 15256563
   KEGG R00711
   Note: Reaction included due to orthology with S. cerevisiae gene, added by getModelFromHomology

27. aldehyde dehydrogenase (indole-3-acetaldehyde, NAD), EC 1.2.1.5
   H2O + indol-3-ylacetaldehyde + NAD -> 2 H+ + indole-3-acetate + NADH  (mitochondrion)
   Genes: YALI0C03025g or YALI0D07942g or YALI0E00264g or YALI0F04444g
   KEGG R02678
   Note: Reaction included due to orthology with S. cerevisiae gene, added by getModelFromHomology

28. aldehyde dehydrogenase (indole-3-acetaldehyde, NADP), EC 1.2.1.4
   H2O + indol-3-ylacetaldehyde + NADP(+) -> 2 H+ + indole-3-acetate + NADPH  (cytoplasm)
   Genes: YALI0C03025g or YALI0D07942g or YALI0E00264g or YALI0F04444g
   Note: Reaction included due to orthology with S. cerevisiae gene, added by getModelFromHomology

29. aldehyde dehydrogenase (indole-3-acetaldehyde, NADP), EC 1.2.1.5
   H2O + indol-3-ylacetaldehyde + NADP(+) -> 2 H+ + indole-3-acetate + NADPH  (mitochondrion)
   Genes: YALI0C03025g or YALI0D07942g or YALI0E00264g or YALI0F04444g
   Evidence: PMID 9675847
   Note: Reaction included due to orthology with S. cerevisiae gene, added by getModelFromHomology

30. Aminobutyraldehyde dehydrogenase, EC 1.2.1.5
   4-aminobutanal + H2O + NAD -> gamma-aminobutyrate + 2 H+ + NADH  (mitochondrion)
   Genes: YALI0C03025g or YALI0D07942g or YALI0E00264g or YALI0F04444g
   KEGG R02549

31. glycine cleavage system, EC 1.4.4.2, 1.8.1.4, 2.1.2.10
   L-glycine + NAD + THF -> 5,10-methylenetetrahydrofolate + ammonium + carbon dioxide + NADH  (mitochondrion)
   Genes: YALI0E00242g and YALI0F02849g and YALI0D20768g and YALI0A09856g
   Note: Reaction included due to orthology and bidirectional BLAST with S. cerevisiae gene, added by getModelFromHomology, manual curated grRules

32. pyruvate dehydrogenase, EC 1.2.4.1, 1.8.1.4, 2.3.1.12
   coenzyme A + NAD + pyruvate -> acetyl-CoA + carbon dioxide + NADH  (mitochondrion)
   Genes: YALI0E27005g and YALI0F20702g and YALI0D20768g and YALI0B09845g and YALI0D23683g
   Evidence: PMID 8433986
   KEGG R00209
   Note: Reaction included due to orthology and bidirectional BLAST with S. cerevisiae gene, added by getModelFromHomology, manual curated grRules

33. acetyl-CoA C-acetyltransferase, EC 2.3.1.9
   2 acetyl-CoA -> acetoacetyl-CoA + coenzyme A  (mitochondrion)
   Genes: YALI0B08536g or YALI0E11099g

34. hydroxymethylglutaryl CoA synthase, EC 2.3.3.10
   acetoacetyl-CoA + acetyl-CoA + H2O -> 3-hydroxy-3-methylglutaryl-CoA + coenzyme A + H+  (mitochondrion)
   Genes: YALI0F30481g
   KEGG R01978
   Note: Reaction included due to orthology and bidirectional BLAST with S. cerevisiae gene, added by getModelFromHomology

35. tetrahydrofolate aminomethyltransferase, EC 1.4.4.2, 1.8.1.4, 2.1.2.10
   5,10-methenyl-THF + H2O -> 5-formyltetrahydrofolic acid + H+  (mitochondrion)
   Genes: YALI0E00242g and YALI0F02849g and YALI0D20768g and YALI0A09856g
   Note: Reaction included due to orthology and bidirectional BLAST with S. cerevisiae gene, added by getModelFromHomology, manual curated grRules

36. acetyl-CoA C-acyltransferase (acetyl-CoA), EC 2.3.1.16
   coenzyme A + acetoacetyl-CoA -> 2 acetyl-CoA  (peroxisome)
   Genes: YALI0E18568g
   Evidence: PMID 12697341
   Note: Reaction included due to orthology and bidirectional BLAST with S. cerevisiae gene, added by getModelFromHomology

37. acetyl-CoA C-acyltransferase (butanoyl-CoA), EC 2.3.1.16
   coenzyme A + 3-oxohexanoyl-CoA -> acetyl-CoA + butanoyl-CoA  (peroxisome)
   Genes: YALI0E18568g
   Evidence: PMID 12697341
   Note: Reaction included due to orthology and bidirectional BLAST with S. cerevisiae gene, added by getModelFromHomology

38. acetyl-CoA C-acyltransferase (hexanoyl-CoA), EC 2.3.1.16
   coenzyme A + 3-oxooctanoyl-CoA -> acetyl-CoA + hexanoyl-CoA  (peroxisome)
   Genes: YALI0E18568g
   Evidence: PMID 12697341
   Note: Reaction included due to orthology and bidirectional BLAST with S. cerevisiae gene, added by getModelFromHomology

39. acetyl-CoA C-acyltransferase (stearoyl-CoA), EC 2.3.1.16
   coenzyme A + 3-oxoicosanoyl-CoA -> acetyl-CoA + stearoyl-CoA  (peroxisome)
   Genes: YALI0E18568g
   Evidence: PMID 12697341
   Note: Reaction included due to orthology and bidirectional BLAST with S. cerevisiae gene, added by getModelFromHomology

40. acetyl-CoA C-acyltransferase (icosanoyl-CoA), EC 2.3.1.16
   coenzyme A + 3-oxodocosanoyl-CoA -> acetyl-CoA + icosanoyl-CoA  (peroxisome)
   Genes: YALI0E18568g
   Evidence: PMID 12697341
   Note: Reaction included due to orthology and bidirectional BLAST with S. cerevisiae gene, added by getModelFromHomology

41. acetyl-CoA C-acyltransferase (docosanoyl-CoA), EC 2.3.1.16
   coenzyme A + 3-oxotetracosanoyl-CoA -> acetyl-CoA + docosanoyl-CoA  (peroxisome)
   Genes: YALI0E18568g
   Evidence: PMID 12697341
   Note: Reaction included due to orthology and bidirectional BLAST with S. cerevisiae gene, added by getModelFromHomology

42. acetyl-CoA C-acyltransferase (cis-tetradec-7-enoyl-CoA), EC 2.3.1.16
   coenzyme A + 3-oxo-cis-hexadec-9-enoyl-CoA -> acetyl-CoA + cis-tetradec-7-enoyl-CoA  (peroxisome)
   Genes: YALI0E18568g
   Evidence: PMID 12697341
   Note: Reaction included due to orthology and bidirectional BLAST with S. cerevisiae gene, added by getModelFromHomology

43. acetyl-CoA C-acyltransferase (cis-dodec-5-enoyl-CoA), EC 2.3.1.16
   coenzyme A + 3-oxo-cis-tetradec-7-enoyl-CoA -> acetyl-CoA + cis-dodec-5-enoyl-CoA  (peroxisome)
   Genes: YALI0E18568g
   Evidence: PMID 12697341
   Note: Reaction included due to orthology and bidirectional BLAST with S. cerevisiae gene, added by getModelFromHomology

44. acetyl-CoA C-acyltransferase (cis-dec-3-enoyl-CoA), EC 2.3.1.16
   coenzyme A + 3-oxo-cis-dodec-5-enoyl-CoA -> acetyl-CoA + cis-dec-3-enoyl-CoA  (peroxisome)
   Genes: YALI0E18568g
   Evidence: PMID 12697341
   Note: Reaction included due to orthology and bidirectional BLAST with S. cerevisiae gene, added by getModelFromHomology

45. acetyl-CoA C-acyltransferase (cis-hexadec-7-enoyl-CoA), EC 2.3.1.16
   coenzyme A + 3-oxo-cis-octadec-9-enoyl-CoA -> acetyl-CoA + cis-hexadec-7-enoyl-CoA  (peroxisome)
   Genes: YALI0E18568g
   Evidence: PMID 12697341
   Note: Reaction included due to orthology and bidirectional BLAST with S. cerevisiae gene, added by getModelFromHomology

46. acetyl-CoA C-acyltransferase (cis-tetradec-5-enoyl-CoA), EC 2.3.1.16
   coenzyme A + 3-oxo-cis-hexadec-7-enoyl-CoA -> acetyl-CoA + cis-tetradec-5-enoyl-CoA  (peroxisome)
   Genes: YALI0E18568g
   Evidence: PMID 12697341
   Note: Reaction included due to orthology and bidirectional BLAST with S. cerevisiae gene, added by getModelFromHomology

47. acetyl-CoA C-acyltransferase (cis-dodec-3-enoyl-CoA), EC 2.3.1.16
   coenzyme A + 3-oxo-cis-tetradec-5-enoyl-CoA -> acetyl-CoA + cis-dodec-3-enoyl-CoA  (peroxisome)
   Genes: YALI0E18568g
   Evidence: PMID 12697341
   Note: Reaction included due to orthology and bidirectional BLAST with S. cerevisiae gene, added by getModelFromHomology

48. glycine-cleavage complex (lipoamide), EC 1.4.4.2, 1.8.1.4, 2.1.2.10
   H+ + L-glycine + lipoamide -> carbon dioxide + S(8)-aminomethyldihydrolipoamide  (mitochondrion)
   Genes: YALI0E00242g and YALI0F02849g and YALI0D20768g and YALI0A09856g
   Note: Reaction included due to orthology and bidirectional BLAST with S. cerevisiae gene, added by getModelFromHomology, manual curated grRules

49. glycine-cleavage system (lipoamide), EC 1.4.4.2, 1.8.1.4, 2.1.2.10
   S(8)-aminomethyldihydrolipoamide + THF -> 5,10-methylenetetrahydrofolate + ammonium + dihydrolipoamide  (mitochondrion)
   Genes: YALI0E00242g and YALI0F02849g and YALI0D20768g and YALI0A09856g
   Note: Reaction included due to orthology and bidirectional BLAST with S. cerevisiae gene, added by getModelFromHomology, manual curated grRules

50. glycine-cleavage complex (lipoamide), EC 1.2.4.2, 1.4.4.2, 1.8.1.4, 2.1.2.10, 2.3.1.61
   dihydrolipoamide + NAD -> H+ + lipoamide + NADH  (mitochondrion)
   Genes: YALI0E00242g and YALI0F02849g and YALI0D20768g and YALI0A09856g
   KEGG R01698
   Note: Reaction included due to orthology and bidirectional BLAST with S. cerevisiae gene, added by getModelFromHomology, manual curated grRules

51. oxoglutarate dehydrogenase (lipoamide), EC 1.2.4.2, 1.8.1.4, 2.3.1.61
   2-oxoglutarate + H+ + lipoamide -> carbon dioxide + S(8)-succinyldihydrolipoamide  (mitochondrion)
   Genes: YALI0E16929g and YALI0D20768g and YALI0E33517g
   Evidence: PMID 10224250
   Note: Reaction included due to bidirectional BLAST with S. cerevisiae gene, added by getModelFromHomology

52. oxoglutarate dehydrogenase (dihydrolipoamide S-succinyltransferase), EC 1.2.4.2, 1.8.1.4, 2.3.1.61
   coenzyme A + S(8)-succinyldihydrolipoamide -> dihydrolipoamide + succinyl-CoA  (mitochondrion)
   Genes: YALI0E16929g and YALI0D20768g and YALI0E33517g
   Evidence: PMID 2178788
   Note: Reaction included due to bidirectional BLAST with S. cerevisiae gene, added by getModelFromHomology

53. glycine-cleavage complex (lipoylprotein), EC 1.4.4.2, 1.8.1.4, 2.1.2.10
   H+ + L-glycine + lipoylprotein -> carbon dioxide + S(8)-aminomethyldihydrolipoylprotein  (mitochondrion)
   Genes: YALI0E00242g and YALI0F02849g and YALI0D20768g and YALI0A09856g
   KEGG R03425
   Note: Reaction included due to orthology and bidirectional BLAST with S. cerevisiae gene, added by getModelFromHomology, manual curated grRules

54. glycine-cleavage complex (lipoylprotein), EC 1.4.4.2, 1.8.1.4, 2.1.2.10
   S(8)-aminomethyldihydrolipoylprotein + THF -> 5,10-methylenetetrahydrofolate + ammonium + dihydrolipoylprotein  (mitochondrion)
   Genes: YALI0E00242g and YALI0F02849g and YALI0D20768g and YALI0A09856g
   Note: Reaction included due to orthology and bidirectional BLAST with S. cerevisiae gene, added by getModelFromHomology, manual curated grRules

55. glycine-cleavage complex (lipoylprotein), EC 1.4.4.2, 1.8.1.4, 2.1.2.10
   dihydrolipoylprotein + NAD -> H+ + lipoylprotein + NADH  (mitochondrion)
   Genes: YALI0E00242g and YALI0F02849g and YALI0D20768g and YALI0A09856g
   KEGG R03815
   Note: Reaction included due to orthology and bidirectional BLAST with S. cerevisiae gene, added by getModelFromHomology, manual curated grRules

Genes: YALI0F19910g, YALI0D01265g, YALI0E18238g, YALI0E18568g, YALI0B08536g, YALI0E11099g, YALI0C03025g, YALI0D07942g, YALI0E00264g, YALI0F04444g, YALI0E00242g, YALI0F02849g, YALI0D20768g, YALI0A09856g, YALI0F30481g, YALI0E16929g, YALI0E33517g, YALI0E27005g, YALI0F20702g, YALI0B09845g, YALI0D23683g, YALI0D08690g, YALI0F05038g, YALI0D23815g, YALI0D12573g, YALI0B14619g